One subsystem of KBase model GCF_000772105.1, a genome-scale metabolic model of Vibrio tubiashii ATCC 19109: 6 reactions and 6 genes.
The model file names no subsystems; reactions are grouped by the subsystem or pathway that their identifiers have in BiGG, VMH, KEGG or MetaCyc, so a group may be only a fragment of its pathway.

1. dTTP:alpha-D-glucose-1-phosphate thymidylyltransferase, EC 2.7.7.24
   Glucose-1-phosphate + TTP ⇌ PPi + dTDPglucose  (cytosol)
   Genes: rfbA

2. dTDPglucose 4,6-hydro-lyase, EC 4.2.1.46
   dTDPglucose → H2O + dTDP-4-oxo-6-deoxy-D-glucose  (cytosol)
   Genes: rfbB

3. dTDP-4-dehydro-6-deoxy-D-glucose 3,5-epimerase, EC 5.1.3.13
   dTDP-4-oxo-6-deoxy-D-glucose ⇌ dTDP-4-oxo-L-rhamnose  (cytosol)
   Genes: rfbC

4. dTDP-6-deoxy-L-mannose:NADP+ 4-oxidoreductase, EC 1.1.1.133
   NADP + dTDP-rhamnose ⇌ NADPH + H+ + dTDP-4-oxo-L-rhamnose  (cytosol)
   Genes: rfbD

5. 1D-myo-Inositol 3-phosphate phosphohydrolase, EC 3.1.3.25
   H2O + Inositol 3-phosphate → Phosphate + L-Inositol  (cytosol)
   Genes: suhB

6. myo-Inositol:NAD+ 2-oxidoreductase, EC 1.1.1.18
   NAD + L-Inositol ⇌ NADH + H+ + 2-Inosose  (cytosol)
   Genes: IX91_RS18555

Genes: rfbC, rfbB, IX91_RS18555, rfbA, suhB, rfbD

Subsystem: Streptomycin biosynthesis